nucleoside and nucleotide degradation (archaea) in an organism or community that the file does not name
Subsystem of Prokaryote_Universal (emmamglass/reconstructor), a genome-scale metabolic model of an organism or community that the file does not name. It holds 5 reactions.
The model file names no subsystems; reactions are grouped by the subsystem or pathway that their identifiers have in BiGG, VMH, KEGG or MetaCyc, so a group may be only a fragment of its pathway.

1. RXN-8800
   Phosphate + AMP <-> Adenine + Ribose 1,5-bisphosphate  (cytosol)

2. ribose 1,5-bisphosphate isomerase, EC 5.3.1.29
   Ribose 1,5-bisphosphate <-> D-Ribulose 1,5-bisphosphate  (cytosol)

3. rxn40917_c, EC 2.4.2.57
   Phosphate + CMP <-> Cytosine + Ribose 1,5-bisphosphate  (cytosol)

4. rxn44204_c
   Phosphate + UMP <-> Uracil + Ribose 1,5-bisphosphate  (cytosol)

5. rxn41476_c, EC 2.7.1.212
   ADP + Ribose 1-phosphate -> AMP + 2 H+ + Ribose 1,5-bisphosphate  (cytosol)